A KEGG organism pathway
Organism: Chryseobacterium sp. JV274 (Prokaryotes > Bacteria > Bacteroidota > Chryseobacterium)
Derived from the reference map by orthology, which does not show that the pathway is active here.

Reactions
- UDP-alpha-D-galactose <=> UDP-glucose. UDP-glucose <=> UDP-alpha-D-galactose (R00291, EC 5.1.3.2). Catalysed by UDP-glucose 4-epimerase: galE (CHRYMOREF3P_4597).
- D-Tagatose 6-phosphate <=> D-Tagatose 1,6-bisphosphate. D-Tagatose 6-phosphate + ATP <=> D-Tagatose 1,6-bisphosphate + ADP (R03236, EC 2.7.1.11). Catalysed by 6-phosphofructokinase 1: pfkA (CHRYMOREF3P_2159); 6-phosphofructokinase 2: pfkB (CHRYMOREF3P_0122).
- D-Tagatose 6-phosphate <=> D-Tagatose 1,6-bisphosphate. CTP + D-Tagatose 6-phosphate <=> CDP + D-Tagatose 1,6-bisphosphate (R03237, EC 2.7.1.11). Catalysed by 6-phosphofructokinase 1: pfkA; 6-phosphofructokinase 2: pfkB.
- D-Tagatose 6-phosphate <=> D-Tagatose 1,6-bisphosphate. UTP + D-Tagatose 6-phosphate <=> UDP + D-Tagatose 1,6-bisphosphate (R03238, EC 2.7.1.11). Catalysed by 6-phosphofructokinase 1: pfkA; 6-phosphofructokinase 2: pfkB.
- D-Tagatose 6-phosphate <=> D-Tagatose 1,6-bisphosphate. ITP + D-Tagatose 6-phosphate <=> IDP + D-Tagatose 1,6-bisphosphate (R03239, EC 2.7.1.11). Catalysed by 6-phosphofructokinase 1: pfkA; 6-phosphofructokinase 2: pfkB.
- alpha-D-Glucose <=> alpha-D-Glucose 6-phosphate. ATP + alpha-D-Glucose <=> ADP + alpha-D-Glucose 6-phosphate (R01786, EC 2.7.1.2). Catalysed by glucokinase: CHRYMOREF3P_4290; glucokinase: CHRYMOREF3P_2774.
- Galactan => D-Galactose. Galactan + H2O <=> D-Galactose + Galactan (R01105, EC 3.2.1.23). Catalysed by beta-galactosidase: CHRYMOREF3P_3372.
- Sucrose => D-Glucose + D-Fructose. Sucrose + H2O <=> D-Fructose + D-Glucose (R00801, EC 3.2.1.26). Catalysed by beta-fructofuranosidase: CHRYMOREF3P_1186.
- Raffinose => Melibiose. Raffinose + H2O <=> Melibiose + D-Fructose (R02410, EC 3.2.1.26). Catalysed by beta-fructofuranosidase: CHRYMOREF3P_1186.
- Stachyose => D-Gal alpha 1->6D-Gal alpha 1->6D-Glucose. Stachyose + H2O <=> D-Gal alpha 1->6D-Gal alpha 1->6D-Glucose + D-Fructose (R03635, EC 3.2.1.26). Catalysed by beta-fructofuranosidase: CHRYMOREF3P_1186.
- D-Glucose 1-phosphate <=> alpha-D-Glucose 6-phosphate (R00959, EC 5.4.2.2). Catalysed by phosphoglucomutase: pgcA (CHRYMOREF3P_0664).

Name of this pathway: Galactose metabolism - Chryseobacterium sp. JV274
KEGG pathway chrj00052
Class: Metabolism > Carbohydrate metabolism
